Drug metabolism - cytochrome P450 in Streptococcus sp. HSISS3
Subsystem of 1316412.3 (emmamglass/PATHGENN), a genome-scale metabolic model of Streptococcus sp. HSISS3. It holds 4 reactions and 5 genes.
The model file names no subsystems; reactions are grouped by the subsystem or pathway that their identifiers have in BiGG, VMH, KEGG or MetaCyc, so a group may be only a fragment of its pathway.
Gene identifiers with a prefix, such as ssah:HSISS4_01053, appear to be sequence matches in KEGG and can belong to other species.

- 2-Phenyl-1,3-propanediol monocarbamate + NAD <=> 3-Carbamoyl-2-phenylpropionaldehyde + NADH + H+ in the cytosol. 2-phenyl-1,3-propanediol monocarbamate:NAD+ oxidoreductase (EC 1.1.1.1), encoded by ssah:HSISS4_01053 or ene:ENT_01630 or ste:STER_0949.
- 4-Hydroxy-5-phenyltetrahydro-1,3-oxazin-2-one + NAD => 5-Phenyl-1,3-oxazinane-2,4-dione + NADH + H+ in the cytosol. 4-hydroxy-5-phenyltetrahydro-1,3-oxazin-2-one:NAD+ oxidoreductase (EC 1.1.1.1), encoded by ssah:HSISS4_01053 or ene:ENT_01630 or ste:STER_0949.
- Aldophosphamide + NADH + H+ <=> Alcophosphamide + NAD in the cytosol. alcophosphamide:NAD+ oxidoreductase (EC 1.1.1.1), encoded by ssah:HSISS4_01053 or ene:ENT_01630 or ste:STER_0949.
- GSH + Aldophosphamide <=> 4-Glutathionyl cyclophosphamide + H2O in the cytosol. 4-Glutathionyl Cyclophosphamide Hydrolase (EC 2.5.1.18), encoded by sjp:SJA_C1-19860 or sar:SAR0971.